One subsystem of Model Exported from COBRA Toolbox (emilpaulitz/PCM), a genome-scale metabolic model of an organism or community that the file does not name: 5926 reactions and 125 genes (part 148 of 225).

4135. photosystem II, EC 1.10.3.9
   2 H2O, water [chloroplast] + 4 H+, proton [chloroplast] + 4 Photon [chloroplast] + 2 Plastoquinone-9 [chloroplast] + 0.00847227 prot_G00024 [chloroplast] + 0.00585607 prot_G00137 [chloroplast] + 0.00852701 prot_G00232 [chloroplast] + 0.0043989 prot_G00284 [chloroplast] + 0.00411388 prot_G00503 [chloroplast] + 0.00354605 prot_G00579 [chloroplast] + 0.00334461 prot_G00816 [chloroplast] + 0.00721216 prot_G01079 [chloroplast] + 0.0106338 prot_G01365 [chloroplast] + 0.0266649 prot_G01698 [chloroplast] + 0.0118793 prot_G01706 [chloroplast] + 0.0033811 prot_G01765 [chloroplast] + 0.0167511 prot_G01767 [chloroplast] + 0.0144323 prot_P56761 [chloroplast] + 0.00342562 prot_P56779 [chloroplast] + 0.00150243 prot_P56781 [chloroplast] + 0.0025454 prot_P56782 [chloroplast] + 0.00239724 prot_P56790 [chloroplast] + 0.00163125 prot_P60129 [chloroplast] + 0.00139477 prot_P61839 [chloroplast] + 0.00161446 prot_P62095 [chloroplast] + 0.00152104 prot_P62100 [chloroplast] + 0.00138054 prot_P62109 [chloroplast] + 0.00172321 prot_P62113 [chloroplast] -> O2, oxygen [chloroplast] + 4 H+, proton [thylakoidLumen] + 2 Plastoquinol-9 [chloroplast]
   Genes: ATTanz_1_CG10190 and ATTanz_1_CG10540 and ATTanz_1_CG11350 and ATTanz_1_CG11360 and ATTanz_1_1G15490 and ATTanz_1_1G42390 and ATTanz_1_1G59910 and ATTanz_1_1G70640 and ATTanz_1_2G14190 and ATTanz_1_2G29960 and ATTanz_1_3G30260 and ATTanz_1_4G28350 and ATTanz_1_5G66040 and AtCg00070 and AtCg00080 and AtCg00220 and AtCg00270 and AtCg00300 and AtCg00550 and AtCg00560 and AtCg00570 and AtCg00580 and AtCg00690 and AtCg00700
   KEGG R09503; MetaNetX MNXR112923

4136. photosystem II, EC 1.10.3.9
   2 H2O, water [chloroplast] + 4 H+, proton [chloroplast] + 4 Photon [chloroplast] + 2 Plastoquinone-9 [chloroplast] + 0.00847227 prot_G00024 [chloroplast] + 0.00585607 prot_G00137 [chloroplast] + 0.00852701 prot_G00232 [chloroplast] + 0.0043989 prot_G00284 [chloroplast] + 0.00411388 prot_G00503 [chloroplast] + 0.00354605 prot_G00579 [chloroplast] + 0.0105973 prot_G00800 [chloroplast] + 0.00334461 prot_G00816 [chloroplast] + 0.00747528 prot_G01199 [chloroplast] + 0.0170967 prot_G01639 [chloroplast] + 0.0266649 prot_G01698 [chloroplast] + 0.0033811 prot_G01722 [chloroplast] + 0.0118793 prot_G01761 [chloroplast] + 0.0144323 prot_P56761 [chloroplast] + 0.00342562 prot_P56779 [chloroplast] + 0.00150243 prot_P56781 [chloroplast] + 0.0025454 prot_P56782 [chloroplast] + 0.00239724 prot_P56790 [chloroplast] + 0.00163125 prot_P60129 [chloroplast] + 0.00139477 prot_P61839 [chloroplast] + 0.00161446 prot_P62095 [chloroplast] + 0.00152104 prot_P62100 [chloroplast] + 0.00138054 prot_P62109 [chloroplast] + 0.00172321 prot_P62113 [chloroplast] -> O2, oxygen [chloroplast] + 4 H+, proton [thylakoidLumen] + 2 Plastoquinol-9 [chloroplast]
   Genes: ATTanz_1_CG10540 and ATTanz_1_CG10930 and ATTanz_1_CG11460 and ATTanz_1_CG12230 and ATTanz_1_1G15490 and ATTanz_1_1G42390 and ATTanz_1_1G59910 and ATTanz_1_1G70640 and ATTanz_1_2G14190 and ATTanz_1_2G29960 and ATTanz_1_3G30260 and ATTanz_1_3G46540 and ATTanz_1_4G14150 and AtCg00070 and AtCg00080 and AtCg00220 and AtCg00270 and AtCg00300 and AtCg00550 and AtCg00560 and AtCg00570 and AtCg00580 and AtCg00690 and AtCg00700
   KEGG R09503; MetaNetX MNXR112923

4137. photosystem II, EC 1.10.3.9
   2 H2O, water [chloroplast] + 4 H+, proton [chloroplast] + 4 Photon [chloroplast] + 2 Plastoquinone-9 [chloroplast] + 0.00847227 prot_G00024 [chloroplast] + 0.00585607 prot_G00137 [chloroplast] + 0.00852701 prot_G00232 [chloroplast] + 0.0043989 prot_G00284 [chloroplast] + 0.00411388 prot_G00503 [chloroplast] + 0.00354605 prot_G00579 [chloroplast] + 0.0105973 prot_G00800 [chloroplast] + 0.00334461 prot_G00816 [chloroplast] + 0.00747528 prot_G01199 [chloroplast] + 0.0170967 prot_G01639 [chloroplast] + 0.0033811 prot_G01684 [chloroplast] + 0.0118793 prot_G01761 [chloroplast] + 0.014829 prot_G01779 [chloroplast] + 0.0144323 prot_P56761 [chloroplast] + 0.00342562 prot_P56779 [chloroplast] + 0.00150243 prot_P56781 [chloroplast] + 0.0025454 prot_P56782 [chloroplast] + 0.00239724 prot_P56790 [chloroplast] + 0.00163125 prot_P60129 [chloroplast] + 0.00139477 prot_P61839 [chloroplast] + 0.00161446 prot_P62095 [chloroplast] + 0.00152104 prot_P62100 [chloroplast] + 0.00138054 prot_P62109 [chloroplast] + 0.00172321 prot_P62113 [chloroplast] -> O2, oxygen [chloroplast] + 4 H+, proton [thylakoidLumen] + 2 Plastoquinol-9 [chloroplast]
   Genes: ATTanz_1_CG10430 and ATTanz_1_CG10930 and ATTanz_1_CG11570 and ATTanz_1_CG12230 and ATTanz_1_1G15490 and ATTanz_1_1G42390 and ATTanz_1_1G59910 and ATTanz_1_1G70640 and ATTanz_1_2G14190 and ATTanz_1_2G29960 and ATTanz_1_3G30260 and ATTanz_1_3G46540 and ATTanz_1_4G14150 and AtCg00070 and AtCg00080 and AtCg00220 and AtCg00270 and AtCg00300 and AtCg00550 and AtCg00560 and AtCg00570 and AtCg00580 and AtCg00690 and AtCg00700
   KEGG R09503; MetaNetX MNXR112923

4138. photosystem II, EC 1.10.3.9
   2 H2O, water [chloroplast] + 4 H+, proton [chloroplast] + 4 Photon [chloroplast] + 2 Plastoquinone-9 [chloroplast] + 0.00847227 prot_G00024 [chloroplast] + 0.00585607 prot_G00137 [chloroplast] + 0.00852701 prot_G00232 [chloroplast] + 0.0043989 prot_G00284 [chloroplast] + 0.00411388 prot_G00503 [chloroplast] + 0.00354605 prot_G00579 [chloroplast] + 0.0105973 prot_G00800 [chloroplast] + 0.00334461 prot_G00816 [chloroplast] + 0.00747528 prot_G01199 [chloroplast] + 0.0033811 prot_G01636 [chloroplast] + 0.0170967 prot_G01731 [chloroplast] + 0.0118793 prot_G01761 [chloroplast] + 0.014829 prot_G01779 [chloroplast] + 0.0144323 prot_P56761 [chloroplast] + 0.00342562 prot_P56779 [chloroplast] + 0.00150243 prot_P56781 [chloroplast] + 0.0025454 prot_P56782 [chloroplast] + 0.00239724 prot_P56790 [chloroplast] + 0.00163125 prot_P60129 [chloroplast] + 0.00139477 prot_P61839 [chloroplast] + 0.00161446 prot_P62095 [chloroplast] + 0.00152104 prot_P62100 [chloroplast] + 0.00138054 prot_P62109 [chloroplast] + 0.00172321 prot_P62113 [chloroplast] -> O2, oxygen [chloroplast] + 4 H+, proton [thylakoidLumen] + 2 Plastoquinol-9 [chloroplast]
   Genes: ATTanz_1_CG10430 and ATTanz_1_CG11040 and ATTanz_1_CG11450 and ATTanz_1_CG12230 and ATTanz_1_1G15490 and ATTanz_1_1G42390 and ATTanz_1_1G59910 and ATTanz_1_1G70640 and ATTanz_1_2G14190 and ATTanz_1_2G29960 and ATTanz_1_3G30260 and ATTanz_1_3G46540 and ATTanz_1_4G14150 and AtCg00070 and AtCg00080 and AtCg00220 and AtCg00270 and AtCg00300 and AtCg00550 and AtCg00560 and AtCg00570 and AtCg00580 and AtCg00690 and AtCg00700
   KEGG R09503; MetaNetX MNXR112923

4139. photosystem II, EC 1.10.3.9
   2 H2O, water [chloroplast] + 4 H+, proton [chloroplast] + 4 Photon [chloroplast] + 2 Plastoquinone-9 [chloroplast] + 0.00847227 prot_G00024 [chloroplast] + 0.00585607 prot_G00137 [chloroplast] + 0.00852701 prot_G00232 [chloroplast] + 0.0043989 prot_G00284 [chloroplast] + 0.00411388 prot_G00503 [chloroplast] + 0.00354605 prot_G00579 [chloroplast] + 0.0105973 prot_G00800 [chloroplast] + 0.00334461 prot_G00816 [chloroplast] + 0.00747528 prot_G01199 [chloroplast] + 0.0170967 prot_G01601 [chloroplast] + 0.0033811 prot_G01722 [chloroplast] + 0.0118793 prot_G01761 [chloroplast] + 0.014829 prot_G01779 [chloroplast] + 0.0144323 prot_P56761 [chloroplast] + 0.00342562 prot_P56779 [chloroplast] + 0.00150243 prot_P56781 [chloroplast] + 0.0025454 prot_P56782 [chloroplast] + 0.00239724 prot_P56790 [chloroplast] + 0.00163125 prot_P60129 [chloroplast] + 0.00139477 prot_P61839 [chloroplast] + 0.00161446 prot_P62095 [chloroplast] + 0.00152104 prot_P62100 [chloroplast] + 0.00138054 prot_P62109 [chloroplast] + 0.00172321 prot_P62113 [chloroplast] -> O2, oxygen [chloroplast] + 4 H+, proton [thylakoidLumen] + 2 Plastoquinol-9 [chloroplast]
   Genes: ATTanz_1_CG10430 and ATTanz_1_CG11030 and ATTanz_1_CG11460 and ATTanz_1_CG12230 and ATTanz_1_1G15490 and ATTanz_1_1G42390 and ATTanz_1_1G59910 and ATTanz_1_1G70640 and ATTanz_1_2G14190 and ATTanz_1_2G29960 and ATTanz_1_3G30260 and ATTanz_1_3G46540 and ATTanz_1_4G14150 and AtCg00070 and AtCg00080 and AtCg00220 and AtCg00270 and AtCg00300 and AtCg00550 and AtCg00560 and AtCg00570 and AtCg00580 and AtCg00690 and AtCg00700
   KEGG R09503; MetaNetX MNXR112923

4140. photosystem II, EC 1.10.3.9
   2 H2O, water [chloroplast] + 4 H+, proton [chloroplast] + 4 Photon [chloroplast] + 2 Plastoquinone-9 [chloroplast] + 0.00847227 prot_G00024 [chloroplast] + 0.00585607 prot_G00137 [chloroplast] + 0.00852701 prot_G00232 [chloroplast] + 0.0043989 prot_G00284 [chloroplast] + 0.00411388 prot_G00503 [chloroplast] + 0.00354605 prot_G00579 [chloroplast] + 0.0105973 prot_G00800 [chloroplast] + 0.00334461 prot_G00816 [chloroplast] + 0.00747528 prot_G01199 [chloroplast] + 0.0266649 prot_G01619 [chloroplast] + 0.0170967 prot_G01673 [chloroplast] + 0.0033811 prot_G01740 [chloroplast] + 0.0118793 prot_G01761 [chloroplast] + 0.0144323 prot_P56761 [chloroplast] + 0.00342562 prot_P56779 [chloroplast] + 0.00150243 prot_P56781 [chloroplast] + 0.0025454 prot_P56782 [chloroplast] + 0.00239724 prot_P56790 [chloroplast] + 0.00163125 prot_P60129 [chloroplast] + 0.00139477 prot_P61839 [chloroplast] + 0.00161446 prot_P62095 [chloroplast] + 0.00152104 prot_P62100 [chloroplast] + 0.00138054 prot_P62109 [chloroplast] + 0.00172321 prot_P62113 [chloroplast] -> O2, oxygen [chloroplast] + 4 H+, proton [thylakoidLumen] + 2 Plastoquinol-9 [chloroplast]
   Genes: ATTanz_1_CG10500 and ATTanz_1_CG11160 and ATTanz_1_CG11250 and ATTanz_1_CG12230 and ATTanz_1_1G15490 and ATTanz_1_1G42390 and ATTanz_1_1G59910 and ATTanz_1_1G70640 and ATTanz_1_2G14190 and ATTanz_1_2G29960 and ATTanz_1_3G30260 and ATTanz_1_3G46540 and ATTanz_1_4G14150 and AtCg00070 and AtCg00080 and AtCg00220 and AtCg00270 and AtCg00300 and AtCg00550 and AtCg00560 and AtCg00570 and AtCg00580 and AtCg00690 and AtCg00700
   KEGG R09503; MetaNetX MNXR112923

4141. photosystem II, EC 1.10.3.9
   2 H2O, water [chloroplast] + 4 H+, proton [chloroplast] + 4 Photon [chloroplast] + 2 Plastoquinone-9 [chloroplast] + 0.00847227 prot_G00024 [chloroplast] + 0.00585607 prot_G00137 [chloroplast] + 0.00852701 prot_G00232 [chloroplast] + 0.0043989 prot_G00284 [chloroplast] + 0.00411388 prot_G00503 [chloroplast] + 0.00354605 prot_G00579 [chloroplast] + 0.0105973 prot_G00800 [chloroplast] + 0.00334461 prot_G00816 [chloroplast] + 0.00747528 prot_G01199 [chloroplast] + 0.0266649 prot_G01619 [chloroplast] + 0.0033811 prot_G01664 [chloroplast] + 0.0170967 prot_G01717 [chloroplast] + 0.0118793 prot_G01761 [chloroplast] + 0.0144323 prot_P56761 [chloroplast] + 0.00342562 prot_P56779 [chloroplast] + 0.00150243 prot_P56781 [chloroplast] + 0.0025454 prot_P56782 [chloroplast] + 0.00239724 prot_P56790 [chloroplast] + 0.00163125 prot_P60129 [chloroplast] + 0.00139477 prot_P61839 [chloroplast] + 0.00161446 prot_P62095 [chloroplast] + 0.00152104 prot_P62100 [chloroplast] + 0.00138054 prot_P62109 [chloroplast] + 0.00172321 prot_P62113 [chloroplast] -> O2, oxygen [chloroplast] + 4 H+, proton [thylakoidLumen] + 2 Plastoquinol-9 [chloroplast]
   Genes: ATTanz_1_CG10500 and ATTanz_1_CG11150 and ATTanz_1_CG11260 and ATTanz_1_CG12230 and ATTanz_1_1G15490 and ATTanz_1_1G42390 and ATTanz_1_1G59910 and ATTanz_1_1G70640 and ATTanz_1_2G14190 and ATTanz_1_2G29960 and ATTanz_1_3G30260 and ATTanz_1_3G46540 and ATTanz_1_4G14150 and AtCg00070 and AtCg00080 and AtCg00220 and AtCg00270 and AtCg00300 and AtCg00550 and AtCg00560 and AtCg00570 and AtCg00580 and AtCg00690 and AtCg00700
   KEGG R09503; MetaNetX MNXR112923

4142. photosystem II, EC 1.10.3.9
   2 H2O, water [chloroplast] + 4 H+, proton [chloroplast] + 4 Photon [chloroplast] + 2 Plastoquinone-9 [chloroplast] + 0.00847227 prot_G00024 [chloroplast] + 0.00585607 prot_G00137 [chloroplast] + 0.00852701 prot_G00232 [chloroplast] + 0.0043989 prot_G00284 [chloroplast] + 0.00411388 prot_G00503 [chloroplast] + 0.00354605 prot_G00579 [chloroplast] + 0.0105973 prot_G00800 [chloroplast] + 0.00334461 prot_G00816 [chloroplast] + 0.00747528 prot_G01199 [chloroplast] + 0.0266649 prot_G01696 [chloroplast] + 0.0170967 prot_G01717 [chloroplast] + 0.0033811 prot_G01740 [chloroplast] + 0.0118793 prot_G01761 [chloroplast] + 0.0144323 prot_P56761 [chloroplast] + 0.00342562 prot_P56779 [chloroplast] + 0.00150243 prot_P56781 [chloroplast] + 0.0025454 prot_P56782 [chloroplast] + 0.00239724 prot_P56790 [chloroplast] + 0.00163125 prot_P60129 [chloroplast] + 0.00139477 prot_P61839 [chloroplast] + 0.00161446 prot_P62095 [chloroplast] + 0.00152104 prot_P62100 [chloroplast] + 0.00138054 prot_P62109 [chloroplast] + 0.00172321 prot_P62113 [chloroplast] -> O2, oxygen [chloroplast] + 4 H+, proton [thylakoidLumen] + 2 Plastoquinol-9 [chloroplast]
   Genes: ATTanz_1_CG10590 and ATTanz_1_CG11150 and ATTanz_1_CG11160 and ATTanz_1_CG12230 and ATTanz_1_1G15490 and ATTanz_1_1G42390 and ATTanz_1_1G59910 and ATTanz_1_1G70640 and ATTanz_1_2G14190 and ATTanz_1_2G29960 and ATTanz_1_3G30260 and ATTanz_1_3G46540 and ATTanz_1_4G14150 and AtCg00070 and AtCg00080 and AtCg00220 and AtCg00270 and AtCg00300 and AtCg00550 and AtCg00560 and AtCg00570 and AtCg00580 and AtCg00690 and AtCg00700
   KEGG R09503; MetaNetX MNXR112923

4143. photosystem II, EC 1.10.3.9
   2 H2O, water [chloroplast] + 4 H+, proton [chloroplast] + 4 Photon [chloroplast] + 2 Plastoquinone-9 [chloroplast] + 0.00847227 prot_G00024 [chloroplast] + 0.00585607 prot_G00137 [chloroplast] + 0.00852701 prot_G00232 [chloroplast] + 0.0043989 prot_G00284 [chloroplast] + 0.00411388 prot_G00503 [chloroplast] + 0.00354605 prot_G00579 [chloroplast] + 0.0105973 prot_G00800 [chloroplast] + 0.00334461 prot_G00816 [chloroplast] + 0.00747528 prot_G01199 [chloroplast] + 0.0162694 prot_G01576 [chloroplast] + 0.0033811 prot_G01684 [chloroplast] + 0.0266649 prot_G01696 [chloroplast] + 0.0118793 prot_G01761 [chloroplast] + 0.0144323 prot_P56761 [chloroplast] + 0.00342562 prot_P56779 [chloroplast] + 0.00150243 prot_P56781 [chloroplast] + 0.0025454 prot_P56782 [chloroplast] + 0.00239724 prot_P56790 [chloroplast] + 0.00163125 prot_P60129 [chloroplast] + 0.00139477 prot_P61839 [chloroplast] + 0.00161446 prot_P62095 [chloroplast] + 0.00152104 prot_P62100 [chloroplast] + 0.00138054 prot_P62109 [chloroplast] + 0.00172321 prot_P62113 [chloroplast] -> O2, oxygen [chloroplast] + 4 H+, proton [thylakoidLumen] + 2 Plastoquinol-9 [chloroplast]
   Genes: ATTanz_1_CG10590 and ATTanz_1_CG10730 and ATTanz_1_CG11570 and ATTanz_1_CG12230 and ATTanz_1_1G15490 and ATTanz_1_1G42390 and ATTanz_1_1G59910 and ATTanz_1_1G70640 and ATTanz_1_2G14190 and ATTanz_1_2G29960 and ATTanz_1_3G30260 and ATTanz_1_3G46540 and ATTanz_1_4G14150 and AtCg00070 and AtCg00080 and AtCg00220 and AtCg00270 and AtCg00300 and AtCg00550 and AtCg00560 and AtCg00570 and AtCg00580 and AtCg00690 and AtCg00700
   KEGG R09503; MetaNetX MNXR112923

4144. photosystem II, EC 1.10.3.9
   2 H2O, water [chloroplast] + 4 H+, proton [chloroplast] + 4 Photon [chloroplast] + 2 Plastoquinone-9 [chloroplast] + 0.00847227 prot_G00024 [chloroplast] + 0.00585607 prot_G00137 [chloroplast] + 0.00852701 prot_G00232 [chloroplast] + 0.0043989 prot_G00284 [chloroplast] + 0.00411388 prot_G00503 [chloroplast] + 0.00354605 prot_G00579 [chloroplast] + 0.0105973 prot_G00800 [chloroplast] + 0.00334461 prot_G00816 [chloroplast] + 0.00747528 prot_G01199 [chloroplast] + 0.0266649 prot_G01619 [chloroplast] + 0.0033811 prot_G01636 [chloroplast] + 0.0118793 prot_G01761 [chloroplast] + 0.0167511 prot_G01767 [chloroplast] + 0.0144323 prot_P56761 [chloroplast] + 0.00342562 prot_P56779 [chloroplast] + 0.00150243 prot_P56781 [chloroplast] + 0.0025454 prot_P56782 [chloroplast] + 0.00239724 prot_P56790 [chloroplast] + 0.00163125 prot_P60129 [chloroplast] + 0.00139477 prot_P61839 [chloroplast] + 0.00161446 prot_P62095 [chloroplast] + 0.00152104 prot_P62100 [chloroplast] + 0.00138054 prot_P62109 [chloroplast] + 0.00172321 prot_P62113 [chloroplast] -> O2, oxygen [chloroplast] + 4 H+, proton [thylakoidLumen] + 2 Plastoquinol-9 [chloroplast]
   Genes: ATTanz_1_CG10500 and ATTanz_1_CG11040 and ATTanz_1_CG11350 and ATTanz_1_CG12230 and ATTanz_1_1G15490 and ATTanz_1_1G42390 and ATTanz_1_1G59910 and ATTanz_1_1G70640 and ATTanz_1_2G14190 and ATTanz_1_2G29960 and ATTanz_1_3G30260 and ATTanz_1_3G46540 and ATTanz_1_4G14150 and AtCg00070 and AtCg00080 and AtCg00220 and AtCg00270 and AtCg00300 and AtCg00550 and AtCg00560 and AtCg00570 and AtCg00580 and AtCg00690 and AtCg00700
   KEGG R09503; MetaNetX MNXR112923

4145. photosystem II, EC 1.10.3.9
   2 H2O, water [chloroplast] + 4 H+, proton [chloroplast] + 4 Photon [chloroplast] + 2 Plastoquinone-9 [chloroplast] + 0.00847227 prot_G00024 [chloroplast] + 0.00585607 prot_G00137 [chloroplast] + 0.00852701 prot_G00232 [chloroplast] + 0.0043989 prot_G00284 [chloroplast] + 0.00411388 prot_G00503 [chloroplast] + 0.00354605 prot_G00579 [chloroplast] + 0.0105973 prot_G00800 [chloroplast] + 0.00334461 prot_G00816 [chloroplast] + 0.00747528 prot_G01199 [chloroplast] + 0.0170967 prot_G01601 [chloroplast] + 0.0266649 prot_G01619 [chloroplast] + 0.0118793 prot_G01761 [chloroplast] + 0.0033811 prot_G01765 [chloroplast] + 0.0144323 prot_P56761 [chloroplast] + 0.00342562 prot_P56779 [chloroplast] + 0.00150243 prot_P56781 [chloroplast] + 0.0025454 prot_P56782 [chloroplast] + 0.00239724 prot_P56790 [chloroplast] + 0.00163125 prot_P60129 [chloroplast] + 0.00139477 prot_P61839 [chloroplast] + 0.00161446 prot_P62095 [chloroplast] + 0.00152104 prot_P62100 [chloroplast] + 0.00138054 prot_P62109 [chloroplast] + 0.00172321 prot_P62113 [chloroplast] -> O2, oxygen [chloroplast] + 4 H+, proton [thylakoidLumen] + 2 Plastoquinol-9 [chloroplast]
   Genes: ATTanz_1_CG10500 and ATTanz_1_CG11030 and ATTanz_1_CG11360 and ATTanz_1_CG12230 and ATTanz_1_1G15490 and ATTanz_1_1G42390 and ATTanz_1_1G59910 and ATTanz_1_1G70640 and ATTanz_1_2G14190 and ATTanz_1_2G29960 and ATTanz_1_3G30260 and ATTanz_1_3G46540 and ATTanz_1_4G14150 and AtCg00070 and AtCg00080 and AtCg00220 and AtCg00270 and AtCg00300 and AtCg00550 and AtCg00560 and AtCg00570 and AtCg00580 and AtCg00690 and AtCg00700
   KEGG R09503; MetaNetX MNXR112923

4146. photosystem II, EC 1.10.3.9
   2 H2O, water [chloroplast] + 4 H+, proton [chloroplast] + 4 Photon [chloroplast] + 2 Plastoquinone-9 [chloroplast] + 0.00847227 prot_G00024 [chloroplast] + 0.00585607 prot_G00137 [chloroplast] + 0.00852701 prot_G00232 [chloroplast] + 0.0043989 prot_G00284 [chloroplast] + 0.00411388 prot_G00503 [chloroplast] + 0.00354605 prot_G00579 [chloroplast] + 0.00334461 prot_G00816 [chloroplast] + 0.00721216 prot_G01079 [chloroplast] + 0.0106338 prot_G01365 [chloroplast] + 0.0033811 prot_G01664 [chloroplast] + 0.0266649 prot_G01698 [chloroplast] + 0.0118793 prot_G01706 [chloroplast] + 0.0170967 prot_G01731 [chloroplast] + 0.0144323 prot_P56761 [chloroplast] + 0.00342562 prot_P56779 [chloroplast] + 0.00150243 prot_P56781 [chloroplast] + 0.0025454 prot_P56782 [chloroplast] + 0.00239724 prot_P56790 [chloroplast] + 0.00163125 prot_P60129 [chloroplast] + 0.00139477 prot_P61839 [chloroplast] + 0.00161446 prot_P62095 [chloroplast] + 0.00152104 prot_P62100 [chloroplast] + 0.00138054 prot_P62109 [chloroplast] + 0.00172321 prot_P62113 [chloroplast] -> O2, oxygen [chloroplast] + 4 H+, proton [thylakoidLumen] + 2 Plastoquinol-9 [chloroplast]
   Genes: ATTanz_1_CG10190 and ATTanz_1_CG10540 and ATTanz_1_CG11260 and ATTanz_1_CG11450 and ATTanz_1_1G15490 and ATTanz_1_1G42390 and ATTanz_1_1G59910 and ATTanz_1_1G70640 and ATTanz_1_2G14190 and ATTanz_1_2G29960 and ATTanz_1_3G30260 and ATTanz_1_4G28350 and ATTanz_1_5G66040 and AtCg00070 and AtCg00080 and AtCg00220 and AtCg00270 and AtCg00300 and AtCg00550 and AtCg00560 and AtCg00570 and AtCg00580 and AtCg00690 and AtCg00700
   KEGG R09503; MetaNetX MNXR112923

4147. photosystem II, EC 1.10.3.9
   2 H2O, water [chloroplast] + 4 H+, proton [chloroplast] + 4 Photon [chloroplast] + 2 Plastoquinone-9 [chloroplast] + 0.00847227 prot_G00024 [chloroplast] + 0.00585607 prot_G00137 [chloroplast] + 0.00852701 prot_G00232 [chloroplast] + 0.0043989 prot_G00284 [chloroplast] + 0.00411388 prot_G00503 [chloroplast] + 0.00354605 prot_G00579 [chloroplast] + 0.0105973 prot_G00800 [chloroplast] + 0.00334461 prot_G00816 [chloroplast] + 0.00747528 prot_G01199 [chloroplast] + 0.0033811 prot_G01568 [chloroplast] + 0.0266649 prot_G01619 [chloroplast] + 0.0170967 prot_G01731 [chloroplast] + 0.0118793 prot_G01761 [chloroplast] + 0.0144323 prot_P56761 [chloroplast] + 0.00342562 prot_P56779 [chloroplast] + 0.00150243 prot_P56781 [chloroplast] + 0.0025454 prot_P56782 [chloroplast] + 0.00239724 prot_P56790 [chloroplast] + 0.00163125 prot_P60129 [chloroplast] + 0.00139477 prot_P61839 [chloroplast] + 0.00161446 prot_P62095 [chloroplast] + 0.00152104 prot_P62100 [chloroplast] + 0.00138054 prot_P62109 [chloroplast] + 0.00172321 prot_P62113 [chloroplast] -> O2, oxygen [chloroplast] + 4 H+, proton [thylakoidLumen] + 2 Plastoquinol-9 [chloroplast]
   Genes: ATTanz_1_CG10500 and ATTanz_1_CG10940 and ATTanz_1_CG11450 and ATTanz_1_CG12230 and ATTanz_1_1G15490 and ATTanz_1_1G42390 and ATTanz_1_1G59910 and ATTanz_1_1G70640 and ATTanz_1_2G14190 and ATTanz_1_2G29960 and ATTanz_1_3G30260 and ATTanz_1_3G46540 and ATTanz_1_4G14150 and AtCg00070 and AtCg00080 and AtCg00220 and AtCg00270 and AtCg00300 and AtCg00550 and AtCg00560 and AtCg00570 and AtCg00580 and AtCg00690 and AtCg00700
   KEGG R09503; MetaNetX MNXR112923

4148. photosystem II, EC 1.10.3.9
   2 H2O, water [chloroplast] + 4 H+, proton [chloroplast] + 4 Photon [chloroplast] + 2 Plastoquinone-9 [chloroplast] + 0.00847227 prot_G00024 [chloroplast] + 0.00585607 prot_G00137 [chloroplast] + 0.00852701 prot_G00232 [chloroplast] + 0.0043989 prot_G00284 [chloroplast] + 0.00411388 prot_G00503 [chloroplast] + 0.00354605 prot_G00579 [chloroplast] + 0.0105973 prot_G00800 [chloroplast] + 0.00334461 prot_G00816 [chloroplast] + 0.00747528 prot_G01199 [chloroplast] + 0.0266649 prot_G01619 [chloroplast] + 0.0170967 prot_G01639 [chloroplast] + 0.0033811 prot_G01722 [chloroplast] + 0.0118793 prot_G01761 [chloroplast] + 0.0144323 prot_P56761 [chloroplast] + 0.00342562 prot_P56779 [chloroplast] + 0.00150243 prot_P56781 [chloroplast] + 0.0025454 prot_P56782 [chloroplast] + 0.00239724 prot_P56790 [chloroplast] + 0.00163125 prot_P60129 [chloroplast] + 0.00139477 prot_P61839 [chloroplast] + 0.00161446 prot_P62095 [chloroplast] + 0.00152104 prot_P62100 [chloroplast] + 0.00138054 prot_P62109 [chloroplast] + 0.00172321 prot_P62113 [chloroplast] -> O2, oxygen [chloroplast] + 4 H+, proton [thylakoidLumen] + 2 Plastoquinol-9 [chloroplast]
   Genes: ATTanz_1_CG10500 and ATTanz_1_CG10930 and ATTanz_1_CG11460 and ATTanz_1_CG12230 and ATTanz_1_1G15490 and ATTanz_1_1G42390 and ATTanz_1_1G59910 and ATTanz_1_1G70640 and ATTanz_1_2G14190 and ATTanz_1_2G29960 and ATTanz_1_3G30260 and ATTanz_1_3G46540 and ATTanz_1_4G14150 and AtCg00070 and AtCg00080 and AtCg00220 and AtCg00270 and AtCg00300 and AtCg00550 and AtCg00560 and AtCg00570 and AtCg00580 and AtCg00690 and AtCg00700
   KEGG R09503; MetaNetX MNXR112923

4149. photosystem II, EC 1.10.3.9
   2 H2O, water [chloroplast] + 4 H+, proton [chloroplast] + 4 Photon [chloroplast] + 2 Plastoquinone-9 [chloroplast] + 0.00847227 prot_G00024 [chloroplast] + 0.00585607 prot_G00137 [chloroplast] + 0.00852701 prot_G00232 [chloroplast] + 0.0043989 prot_G00284 [chloroplast] + 0.00411388 prot_G00503 [chloroplast] + 0.00354605 prot_G00579 [chloroplast] + 0.0105973 prot_G00800 [chloroplast] + 0.00334461 prot_G00816 [chloroplast] + 0.00747528 prot_G01199 [chloroplast] + 0.0033811 prot_G01636 [chloroplast] + 0.0170967 prot_G01673 [chloroplast] + 0.0266649 prot_G01696 [chloroplast] + 0.0118793 prot_G01761 [chloroplast] + 0.0144323 prot_P56761 [chloroplast] + 0.00342562 prot_P56779 [chloroplast] + 0.00150243 prot_P56781 [chloroplast] + 0.0025454 prot_P56782 [chloroplast] + 0.00239724 prot_P56790 [chloroplast] + 0.00163125 prot_P60129 [chloroplast] + 0.00139477 prot_P61839 [chloroplast] + 0.00161446 prot_P62095 [chloroplast] + 0.00152104 prot_P62100 [chloroplast] + 0.00138054 prot_P62109 [chloroplast] + 0.00172321 prot_P62113 [chloroplast] -> O2, oxygen [chloroplast] + 4 H+, proton [thylakoidLumen] + 2 Plastoquinol-9 [chloroplast]
   Genes: ATTanz_1_CG10590 and ATTanz_1_CG11040 and ATTanz_1_CG11250 and ATTanz_1_CG12230 and ATTanz_1_1G15490 and ATTanz_1_1G42390 and ATTanz_1_1G59910 and ATTanz_1_1G70640 and ATTanz_1_2G14190 and ATTanz_1_2G29960 and ATTanz_1_3G30260 and ATTanz_1_3G46540 and ATTanz_1_4G14150 and AtCg00070 and AtCg00080 and AtCg00220 and AtCg00270 and AtCg00300 and AtCg00550 and AtCg00560 and AtCg00570 and AtCg00580 and AtCg00690 and AtCg00700
   KEGG R09503; MetaNetX MNXR112923

4150. photosystem II, EC 1.10.3.9
   2 H2O, water [chloroplast] + 4 H+, proton [chloroplast] + 4 Photon [chloroplast] + 2 Plastoquinone-9 [chloroplast] + 0.00847227 prot_G00024 [chloroplast] + 0.00585607 prot_G00137 [chloroplast] + 0.00852701 prot_G00232 [chloroplast] + 0.0043989 prot_G00284 [chloroplast] + 0.00411388 prot_G00503 [chloroplast] + 0.00354605 prot_G00579 [chloroplast] + 0.0105973 prot_G00800 [chloroplast] + 0.00334461 prot_G00816 [chloroplast] + 0.00747528 prot_G01199 [chloroplast] + 0.0170967 prot_G01601 [chloroplast] + 0.0033811 prot_G01664 [chloroplast] + 0.0266649 prot_G01696 [chloroplast] + 0.0118793 prot_G01761 [chloroplast] + 0.0144323 prot_P56761 [chloroplast] + 0.00342562 prot_P56779 [chloroplast] + 0.00150243 prot_P56781 [chloroplast] + 0.0025454 prot_P56782 [chloroplast] + 0.00239724 prot_P56790 [chloroplast] + 0.00163125 prot_P60129 [chloroplast] + 0.00139477 prot_P61839 [chloroplast] + 0.00161446 prot_P62095 [chloroplast] + 0.00152104 prot_P62100 [chloroplast] + 0.00138054 prot_P62109 [chloroplast] + 0.00172321 prot_P62113 [chloroplast] -> O2, oxygen [chloroplast] + 4 H+, proton [thylakoidLumen] + 2 Plastoquinol-9 [chloroplast]
   Genes: ATTanz_1_CG10590 and ATTanz_1_CG11030 and ATTanz_1_CG11260 and ATTanz_1_CG12230 and ATTanz_1_1G15490 and ATTanz_1_1G42390 and ATTanz_1_1G59910 and ATTanz_1_1G70640 and ATTanz_1_2G14190 and ATTanz_1_2G29960 and ATTanz_1_3G30260 and ATTanz_1_3G46540 and ATTanz_1_4G14150 and AtCg00070 and AtCg00080 and AtCg00220 and AtCg00270 and AtCg00300 and AtCg00550 and AtCg00560 and AtCg00570 and AtCg00580 and AtCg00690 and AtCg00700
   KEGG R09503; MetaNetX MNXR112923

4151. photosystem II, EC 1.10.3.9
   2 H2O, water [chloroplast] + 4 H+, proton [chloroplast] + 4 Photon [chloroplast] + 2 Plastoquinone-9 [chloroplast] + 0.00847227 prot_G00024 [chloroplast] + 0.00585607 prot_G00137 [chloroplast] + 0.00852701 prot_G00232 [chloroplast] + 0.0043989 prot_G00284 [chloroplast] + 0.00411388 prot_G00503 [chloroplast] + 0.00354605 prot_G00579 [chloroplast] + 0.0105973 prot_G00800 [chloroplast] + 0.00334461 prot_G00816 [chloroplast] + 0.00747528 prot_G01199 [chloroplast] + 0.0033811 prot_G01568 [chloroplast] + 0.0266649 prot_G01696 [chloroplast] + 0.0118793 prot_G01761 [chloroplast] + 0.0167511 prot_G01767 [chloroplast] + 0.0144323 prot_P56761 [chloroplast] + 0.00342562 prot_P56779 [chloroplast] + 0.00150243 prot_P56781 [chloroplast] + 0.0025454 prot_P56782 [chloroplast] + 0.00239724 prot_P56790 [chloroplast] + 0.00163125 prot_P60129 [chloroplast] + 0.00139477 prot_P61839 [chloroplast] + 0.00161446 prot_P62095 [chloroplast] + 0.00152104 prot_P62100 [chloroplast] + 0.00138054 prot_P62109 [chloroplast] + 0.00172321 prot_P62113 [chloroplast] -> O2, oxygen [chloroplast] + 4 H+, proton [thylakoidLumen] + 2 Plastoquinol-9 [chloroplast]
   Genes: ATTanz_1_CG10590 and ATTanz_1_CG10940 and ATTanz_1_CG11350 and ATTanz_1_CG12230 and ATTanz_1_1G15490 and ATTanz_1_1G42390 and ATTanz_1_1G59910 and ATTanz_1_1G70640 and ATTanz_1_2G14190 and ATTanz_1_2G29960 and ATTanz_1_3G30260 and ATTanz_1_3G46540 and ATTanz_1_4G14150 and AtCg00070 and AtCg00080 and AtCg00220 and AtCg00270 and AtCg00300 and AtCg00550 and AtCg00560 and AtCg00570 and AtCg00580 and AtCg00690 and AtCg00700
   KEGG R09503; MetaNetX MNXR112923

4152. photosystem II, EC 1.10.3.9
   2 H2O, water [chloroplast] + 4 H+, proton [chloroplast] + 4 Photon [chloroplast] + 2 Plastoquinone-9 [chloroplast] + 0.00847227 prot_G00024 [chloroplast] + 0.00585607 prot_G00137 [chloroplast] + 0.00852701 prot_G00232 [chloroplast] + 0.0043989 prot_G00284 [chloroplast] + 0.00411388 prot_G00503 [chloroplast] + 0.00354605 prot_G00579 [chloroplast] + 0.0105973 prot_G00800 [chloroplast] + 0.00334461 prot_G00816 [chloroplast] + 0.00747528 prot_G01199 [chloroplast] + 0.0170967 prot_G01639 [chloroplast] + 0.0266649 prot_G01696 [chloroplast] + 0.0118793 prot_G01761 [chloroplast] + 0.0033811 prot_G01765 [chloroplast] + 0.0144323 prot_P56761 [chloroplast] + 0.00342562 prot_P56779 [chloroplast] + 0.00150243 prot_P56781 [chloroplast] + 0.0025454 prot_P56782 [chloroplast] + 0.00239724 prot_P56790 [chloroplast] + 0.00163125 prot_P60129 [chloroplast] + 0.00139477 prot_P61839 [chloroplast] + 0.00161446 prot_P62095 [chloroplast] + 0.00152104 prot_P62100 [chloroplast] + 0.00138054 prot_P62109 [chloroplast] + 0.00172321 prot_P62113 [chloroplast] -> O2, oxygen [chloroplast] + 4 H+, proton [thylakoidLumen] + 2 Plastoquinol-9 [chloroplast]
   Genes: ATTanz_1_CG10590 and ATTanz_1_CG10930 and ATTanz_1_CG11360 and ATTanz_1_CG12230 and ATTanz_1_1G15490 and ATTanz_1_1G42390 and ATTanz_1_1G59910 and ATTanz_1_1G70640 and ATTanz_1_2G14190 and ATTanz_1_2G29960 and ATTanz_1_3G30260 and ATTanz_1_3G46540 and ATTanz_1_4G14150 and AtCg00070 and AtCg00080 and AtCg00220 and AtCg00270 and AtCg00300 and AtCg00550 and AtCg00560 and AtCg00570 and AtCg00580 and AtCg00690 and AtCg00700
   KEGG R09503; MetaNetX MNXR112923

4153. photosystem II, EC 1.10.3.9
   2 H2O, water [chloroplast] + 4 H+, proton [chloroplast] + 4 Photon [chloroplast] + 2 Plastoquinone-9 [chloroplast] + 0.00847227 prot_G00024 [chloroplast] + 0.00585607 prot_G00137 [chloroplast] + 0.00852701 prot_G00232 [chloroplast] + 0.0043989 prot_G00284 [chloroplast] + 0.00411388 prot_G00503 [chloroplast] + 0.00354605 prot_G00579 [chloroplast] + 0.0105973 prot_G00800 [chloroplast] + 0.00334461 prot_G00816 [chloroplast] + 0.00747528 prot_G01199 [chloroplast] + 0.0266649 prot_G01698 [chloroplast] + 0.0170967 prot_G01717 [chloroplast] + 0.0033811 prot_G01740 [chloroplast] + 0.0118793 prot_G01761 [chloroplast] + 0.0144323 prot_P56761 [chloroplast] + 0.00342562 prot_P56779 [chloroplast] + 0.00150243 prot_P56781 [chloroplast] + 0.0025454 prot_P56782 [chloroplast] + 0.00239724 prot_P56790 [chloroplast] + 0.00163125 prot_P60129 [chloroplast] + 0.00139477 prot_P61839 [chloroplast] + 0.00161446 prot_P62095 [chloroplast] + 0.00152104 prot_P62100 [chloroplast] + 0.00138054 prot_P62109 [chloroplast] + 0.00172321 prot_P62113 [chloroplast] -> O2, oxygen [chloroplast] + 4 H+, proton [thylakoidLumen] + 2 Plastoquinol-9 [chloroplast]
   Genes: ATTanz_1_CG10540 and ATTanz_1_CG11150 and ATTanz_1_CG11160 and ATTanz_1_CG12230 and ATTanz_1_1G15490 and ATTanz_1_1G42390 and ATTanz_1_1G59910 and ATTanz_1_1G70640 and ATTanz_1_2G14190 and ATTanz_1_2G29960 and ATTanz_1_3G30260 and ATTanz_1_3G46540 and ATTanz_1_4G14150 and AtCg00070 and AtCg00080 and AtCg00220 and AtCg00270 and AtCg00300 and AtCg00550 and AtCg00560 and AtCg00570 and AtCg00580 and AtCg00690 and AtCg00700
   KEGG R09503; MetaNetX MNXR112923

4154. photosystem II, EC 1.10.3.9
   2 H2O, water [chloroplast] + 4 H+, proton [chloroplast] + 4 Photon [chloroplast] + 2 Plastoquinone-9 [chloroplast] + 0.00847227 prot_G00024 [chloroplast] + 0.00585607 prot_G00137 [chloroplast] + 0.00852701 prot_G00232 [chloroplast] + 0.0043989 prot_G00284 [chloroplast] + 0.00411388 prot_G00503 [chloroplast] + 0.00354605 prot_G00579 [chloroplast] + 0.0105973 prot_G00800 [chloroplast] + 0.00334461 prot_G00816 [chloroplast] + 0.00747528 prot_G01199 [chloroplast] + 0.0162694 prot_G01576 [chloroplast] + 0.0033811 prot_G01684 [chloroplast] + 0.0266649 prot_G01698 [chloroplast] + 0.0118793 prot_G01761 [chloroplast] + 0.0144323 prot_P56761 [chloroplast] + 0.00342562 prot_P56779 [chloroplast] + 0.00150243 prot_P56781 [chloroplast] + 0.0025454 prot_P56782 [chloroplast] + 0.00239724 prot_P56790 [chloroplast] + 0.00163125 prot_P60129 [chloroplast] + 0.00139477 prot_P61839 [chloroplast] + 0.00161446 prot_P62095 [chloroplast] + 0.00152104 prot_P62100 [chloroplast] + 0.00138054 prot_P62109 [chloroplast] + 0.00172321 prot_P62113 [chloroplast] -> O2, oxygen [chloroplast] + 4 H+, proton [thylakoidLumen] + 2 Plastoquinol-9 [chloroplast]
   Genes: ATTanz_1_CG10540 and ATTanz_1_CG10730 and ATTanz_1_CG11570 and ATTanz_1_CG12230 and ATTanz_1_1G15490 and ATTanz_1_1G42390 and ATTanz_1_1G59910 and ATTanz_1_1G70640 and ATTanz_1_2G14190 and ATTanz_1_2G29960 and ATTanz_1_3G30260 and ATTanz_1_3G46540 and ATTanz_1_4G14150 and AtCg00070 and AtCg00080 and AtCg00220 and AtCg00270 and AtCg00300 and AtCg00550 and AtCg00560 and AtCg00570 and AtCg00580 and AtCg00690 and AtCg00700
   KEGG R09503; MetaNetX MNXR112923

4155. photosystem II, EC 1.10.3.9
   2 H2O, water [chloroplast] + 4 H+, proton [chloroplast] + 4 Photon [chloroplast] + 2 Plastoquinone-9 [chloroplast] + 0.00847227 prot_G00024 [chloroplast] + 0.00585607 prot_G00137 [chloroplast] + 0.00852701 prot_G00232 [chloroplast] + 0.0043989 prot_G00284 [chloroplast] + 0.00411388 prot_G00503 [chloroplast] + 0.00354605 prot_G00579 [chloroplast] + 0.0105973 prot_G00800 [chloroplast] + 0.00334461 prot_G00816 [chloroplast] + 0.00747528 prot_G01199 [chloroplast] + 0.0170967 prot_G01673 [chloroplast] + 0.0033811 prot_G01740 [chloroplast] + 0.0118793 prot_G01761 [chloroplast] + 0.014829 prot_G01779 [chloroplast] + 0.0144323 prot_P56761 [chloroplast] + 0.00342562 prot_P56779 [chloroplast] + 0.00150243 prot_P56781 [chloroplast] + 0.0025454 prot_P56782 [chloroplast] + 0.00239724 prot_P56790 [chloroplast] + 0.00163125 prot_P60129 [chloroplast] + 0.00139477 prot_P61839 [chloroplast] + 0.00161446 prot_P62095 [chloroplast] + 0.00152104 prot_P62100 [chloroplast] + 0.00138054 prot_P62109 [chloroplast] + 0.00172321 prot_P62113 [chloroplast] -> O2, oxygen [chloroplast] + 4 H+, proton [thylakoidLumen] + 2 Plastoquinol-9 [chloroplast]
   Genes: ATTanz_1_CG10430 and ATTanz_1_CG11160 and ATTanz_1_CG11250 and ATTanz_1_CG12230 and ATTanz_1_1G15490 and ATTanz_1_1G42390 and ATTanz_1_1G59910 and ATTanz_1_1G70640 and ATTanz_1_2G14190 and ATTanz_1_2G29960 and ATTanz_1_3G30260 and ATTanz_1_3G46540 and ATTanz_1_4G14150 and AtCg00070 and AtCg00080 and AtCg00220 and AtCg00270 and AtCg00300 and AtCg00550 and AtCg00560 and AtCg00570 and AtCg00580 and AtCg00690 and AtCg00700
   KEGG R09503; MetaNetX MNXR112923

4156. photosystem II, EC 1.10.3.9
   2 H2O, water [chloroplast] + 4 H+, proton [chloroplast] + 4 Photon [chloroplast] + 2 Plastoquinone-9 [chloroplast] + 0.00847227 prot_G00024 [chloroplast] + 0.00585607 prot_G00137 [chloroplast] + 0.00852701 prot_G00232 [chloroplast] + 0.0043989 prot_G00284 [chloroplast] + 0.00411388 prot_G00503 [chloroplast] + 0.00354605 prot_G00579 [chloroplast] + 0.0105973 prot_G00800 [chloroplast] + 0.00334461 prot_G00816 [chloroplast] + 0.00747528 prot_G01199 [chloroplast] + 0.0033811 prot_G01664 [chloroplast] + 0.0170967 prot_G01717 [chloroplast] + 0.0118793 prot_G01761 [chloroplast] + 0.014829 prot_G01779 [chloroplast] + 0.0144323 prot_P56761 [chloroplast] + 0.00342562 prot_P56779 [chloroplast] + 0.00150243 prot_P56781 [chloroplast] + 0.0025454 prot_P56782 [chloroplast] + 0.00239724 prot_P56790 [chloroplast] + 0.00163125 prot_P60129 [chloroplast] + 0.00139477 prot_P61839 [chloroplast] + 0.00161446 prot_P62095 [chloroplast] + 0.00152104 prot_P62100 [chloroplast] + 0.00138054 prot_P62109 [chloroplast] + 0.00172321 prot_P62113 [chloroplast] -> O2, oxygen [chloroplast] + 4 H+, proton [thylakoidLumen] + 2 Plastoquinol-9 [chloroplast]
   Genes: ATTanz_1_CG10430 and ATTanz_1_CG11150 and ATTanz_1_CG11260 and ATTanz_1_CG12230 and ATTanz_1_1G15490 and ATTanz_1_1G42390 and ATTanz_1_1G59910 and ATTanz_1_1G70640 and ATTanz_1_2G14190 and ATTanz_1_2G29960 and ATTanz_1_3G30260 and ATTanz_1_3G46540 and ATTanz_1_4G14150 and AtCg00070 and AtCg00080 and AtCg00220 and AtCg00270 and AtCg00300 and AtCg00550 and AtCg00560 and AtCg00570 and AtCg00580 and AtCg00690 and AtCg00700
   KEGG R09503; MetaNetX MNXR112923

4157. photosystem II, EC 1.10.3.9
   2 H2O, water [chloroplast] + 4 H+, proton [chloroplast] + 4 Photon [chloroplast] + 2 Plastoquinone-9 [chloroplast] + 0.00847227 prot_G00024 [chloroplast] + 0.00585607 prot_G00137 [chloroplast] + 0.00852701 prot_G00232 [chloroplast] + 0.0043989 prot_G00284 [chloroplast] + 0.00411388 prot_G00503 [chloroplast] + 0.00354605 prot_G00579 [chloroplast] + 0.00334461 prot_G00816 [chloroplast] + 0.00721216 prot_G01079 [chloroplast] + 0.0106338 prot_G01365 [chloroplast] + 0.0170967 prot_G01673 [chloroplast] + 0.0266649 prot_G01698 [chloroplast] + 0.0118793 prot_G01706 [chloroplast] + 0.0033811 prot_G01722 [chloroplast] + 0.0144323 prot_P56761 [chloroplast] + 0.00342562 prot_P56779 [chloroplast] + 0.00150243 prot_P56781 [chloroplast] + 0.0025454 prot_P56782 [chloroplast] + 0.00239724 prot_P56790 [chloroplast] + 0.00163125 prot_P60129 [chloroplast] + 0.00139477 prot_P61839 [chloroplast] + 0.00161446 prot_P62095 [chloroplast] + 0.00152104 prot_P62100 [chloroplast] + 0.00138054 prot_P62109 [chloroplast] + 0.00172321 prot_P62113 [chloroplast] -> O2, oxygen [chloroplast] + 4 H+, proton [thylakoidLumen] + 2 Plastoquinol-9 [chloroplast]
   Genes: ATTanz_1_CG10190 and ATTanz_1_CG10540 and ATTanz_1_CG11250 and ATTanz_1_CG11460 and ATTanz_1_1G15490 and ATTanz_1_1G42390 and ATTanz_1_1G59910 and ATTanz_1_1G70640 and ATTanz_1_2G14190 and ATTanz_1_2G29960 and ATTanz_1_3G30260 and ATTanz_1_4G28350 and ATTanz_1_5G66040 and AtCg00070 and AtCg00080 and AtCg00220 and AtCg00270 and AtCg00300 and AtCg00550 and AtCg00560 and AtCg00570 and AtCg00580 and AtCg00690 and AtCg00700
   KEGG R09503; MetaNetX MNXR112923

Subsystem: Lightreactions